Genome-scale model of Yarrowia lipolytica W29 (yhong075-sketch/iyali26_gem): Pentose and glucuronate interconversions
Organism: Yarrowia lipolytica
14 reactions and 16 genes.

1. UDP-glucose:NAD+ 6-oxidoreductase (R1910), EC 1.1.1.22
   UDP-D-glucose + H2O + 2 NAD <-> 3 H+_p+1 + 2 NADH + UDP-D-glucuronate  (cytoplasm)
   Genes: YALI1_D02781g
   Rhea 23596, 23597; KEGG R00286; MetaNetX MNXR152122

2. arabinose reductase (R150), EC 1.1.1.21, 1.1.1.-
   H+_p+1 + NADPH + L-arabinose -> NADP(+)_C21H28N7O17P3 + L-arabinitol  (cytoplasm)
   Genes: YALI1_D09870g
   Rhea 25229, 25230; KEGG R01759; MetaNetX MNXR195657

3. D-arabinose 1-dehydrogenase (NADP) (R255), EC 1.1.1.117
   NADP(+)_C21H28N7O17P3 + D-arabinose -> H+_p+1 + NADPH + D-arabinono-1,4-lactone  (cytoplasm)
   Genes: YALI1_A21000g or COBRAProtein124 or YALI1_B09211g or YALI1_B28394g or YALI1_C12619g or YALI1_C18771g or YALI1_D05111g or YALI1_E22041g or YALI1_F10224g

4. D-arabinono-1,4-lactone oxidase (R253), EC 1.1.3.37
   oxygen + D-arabinono-1,4-lactone <-> hydrogen peroxide + dehydro-D-arabinono-1,4-lactone + H+_p+1  (cytoplasm)
   Genes: COBRAProtein265
   Rhea 23756, 23757; KEGG R02715; MetaNetX MNXR197846

5. xylose reductase (R802), EC 1.1.1.21, 1.1.1.307, 1.1.1.431
   H+_p+1 + NADPH + D-xylose -> NADP(+)_C21H28N7O17P3 + xylitol  (cytoplasm)
   Genes: YALI1_D09870g
   Rhea 27445, 27446; KEGG R01431; MetaNetX MNXR146762

6. xylitol dehydrogenase (D-xyulose-forming) (R801), EC 1.1.1.9, 1.1.1.14
   NAD + xylitol -> NADH + D-xylulose  (cytoplasm)
   Genes: COBRAProtein140
   Rhea 20433, 20434; MetaNetX MNXR197796

7. xylulokinase (R803), EC 2.7.1.17
   ATP + D-xylulose -> ADP + D-xylulose 5-phosphate  (cytoplasm)
   Genes: YALI1_F14583g
   KEGG R01639; MetaNetX MNXR197793

8. arabinitol dehydrogenase (R1964), EC 1.1.1.11
   NADH + D-xylulose <-> NAD + D-arabinitol  (cytoplasm)
   MetaNetX MNXR154181

9. D-arabinitol:NAD+ 2-oxidoreductase (R2190), EC 1.1.1.250
   NAD + D-arabinitol <-> NADH + D-arabinose  (cytoplasm)
   Genes: YALI1_F03452g
   KEGG R07134; MetaNetX MNXR197981

10. D-arabinose 1-dehydrogenase (NAD) (R254), EC 1.1.1.116
   NAD + D-arabinose -> NADH + D-arabinono-1,4-lactone  (cytoplasm)
   Genes: YALI1_F38466g
   MetaNetX MNXR115803

11. ATP:D-arabinose 5-phosphotransferase (R2041), EC 2.7.1.54
   ATP + D-arabinose <-> ADP + D-Arabinose 5-phosphate + 2 H+_p+1  (cytoplasm)
   Rhea 24588, 24589; KEGG R01573; MetaNetX MNXR107060

12. erythrose reductase (R1962), EC 1.1.1.21
   H+_p+1 + NADH + erythrose <-> NAD + erythritol  (cytoplasm)

13. D-arabinose-5-phosphate aldose-ketose-isomerase (R2042), EC 5.3.1.13
   D-ribulose 5-phosphate <-> D-Arabinose 5-phosphate + 2 H+_p+1  (cytoplasm)
   Rhea 23104, 23105; KEGG R01530; MetaNetX MNXR95132

14. erythrose kinase (R1961)
   D-erythrose 4-phosphate + ADP <-> ATP + erythrose  (cytoplasm)

Genes: YALI1_D09870g, COBRAProtein265, YALI1_F38466g, YALI1_A21000g, COBRAProtein124, YALI1_B09211g, YALI1_B28394g, YALI1_C12619g, YALI1_C18771g, YALI1_D05111g, YALI1_E22041g, YALI1_F10224g, COBRAProtein140, YALI1_F14583g, YALI1_D02781g, YALI1_F03452g